iECUMN_1333 (pascalaldo/bigg_models_data): Folate Metabolism
Organism: an organism or community that the file does not name
9 reactions and 10 genes.

1. Glycolaldehyde dehydrogenase, EC 1.2.1.21
   Glycolaldehyde + H2O + NAD+ -> NADH + Glycolate + 2 H+  (cytosol)
   Genes: ECUMN_1663

2. Aminomethyltransferase, EC 2.1.2.10
   H+ + 5-Formyltetrahydrofolate -> H2O + 5,10-Methenyltetrahydrofolate  (cytosol)
   Genes: ECUMN_3253

3. methenyltetrahydrofolate cyclohydrolase, EC 1.5.1.15, 3.5.4.9
   H2O + 5,10-Methenyltetrahydrofolate <-> 10-Formyltetrahydrofolate + H+  (cytosol)
   Genes: ECUMN_0569

4. formyltetrahydrofolate deformylase, EC 3.5.1.10
   H2O + 10-Formyltetrahydrofolate -> Formate + 5,6,7,8-Tetrahydrofolate + H+  (cytosol)
   Genes: ECUMN_1529

5. formate-tetrahydrofolate ligase, EC 6.3.4.3
   Formate + 5,6,7,8-Tetrahydrofolate + ATP -> 10-Formyltetrahydrofolate + Phosphate + ADP  (cytosol)

6. Glycine Cleavage System, EC 1.4.4.2, 1.8.1.4, 2.1.2.10
   5,6,7,8-Tetrahydrofolate + Glycine + NAD+ -> NADH + Ammonium + CO2 + 5,10-Methylenetetrahydrofolate  (cytosol)
   Genes: ECUMN_3245 and ECUMN_3244 and ECUMN_3246 and ECUMN_0113

7. methylenetetrahydrofolate dehydrogenase (NADP), EC 1.5.1.5
   NADP+ + 5,10-Methylenetetrahydrofolate <-> NADPH + 5,10-Methenyltetrahydrofolate  (cytosol)
   Genes: ECUMN_0569

8. Tetrahydrofolate aminomethyltransferase, EC 2.1.2.10
   H2O + 5,10-Methenyltetrahydrofolate -> 5-Formyltetrahydrofolate + H+  (cytosol)
   Genes: ECUMN_2871

9. 5,10-methylenetetrahydrofolate reductase (NADH), EC 1.5.1.20
   NADH + 2 H+ + 5,10-Methylenetetrahydrofolate -> NAD+ + 5-Methyltetrahydrofolate  (cytosol)
   Genes: ECUMN_4473